Bacterial secretion system - Pseudomonas aeruginosa NCGM 1900
KEGG pathway paeb03070
Organism: Pseudomonas aeruginosa NCGM 1900 (Prokaryotes > Bacteria > other Gammaproteobacteria > Pseudomonas)
Projected from a reference pathway through KEGG orthologs, so not all of it need apply to this organism.
Class: Environmental Information Processing > Membrane transport

Gram-negative bacteria secrete a wide range of proteins whose functions include biogenesis of organelles, such as pilli and flagella, nutrient acquisition, virulence, and efflux of drugs and other toxins. Six distinct secretion systems have been shown to mediate protein export through the inner and outer membranes of Gram-negative bacteria. These pathways are highly conserved throughout the Gram-negative bacterial species. In Gram-positive bacteria, secreted proteins are commonly translocated across the single membrane by the Sec pathway or the two-arginine (Tat) pathway.

[Genes]
* ompK (NCGM1900_0813): putative outer membrane protein precursor [K12340]
* ompH (NCGM1900_5722): putative outer membrane efflux protein precursor [K12340]
* NCGM1900_2433: putative outer membrane protein [K12340]
* pscF (NCGM1900_4847): type III export protein [K03221]
* pscO (NCGM1900_4870): translocation protein in type III secretion [K04056]
* pscP (NCGM1900_4871): translocation protein in type III secretion [K04057]
* pcr3 (NCGM1900_4865): hypothetical protein [K04059]
* pscC (NCGM1900_4849): Type III secretion outer membrane protein [K03219]
* popN (NCGM1900_4868): Type III secretion outer membrane protein [K04058]
* pscJ (NCGM1900_4843): pscJ type III export protein [K03222]
* pscR (NCGM1900_4873): type III secretion system protein [K03226]
* pscS (NCGM1900_4874): putative translocation protein in type III secretion [K03227]
* pscT (NCGM1900_4875): translocation protein in type III secretion [K03228]
* pscU (NCGM1900_4876): translocation protein in type III secretion [K03229]
* pcrD (NCGM1900_4863): type III secretory apparatus protein [K03230]
* pscN (NCGM1900_4869): type III secretion system ATPase [K03224; EC 7.4.2.8]
* pscQ (NCGM1900_4872): type III secretion system protein [K03225]
* pscL (NCGM1900_4841): type III secretion system protein [K03223]
* hxcQ (NCGM1900_2084): putative type II secretion system protein [K02453]
* xqhA (NCGM1900_4622): secretion protein [K02453]
* xcpQ (NCGM1900_3194): general secretion pathway protein D [K02453]
* hxcP (NCGM1900_2090): hypothetical protein [K02452]
* NCGM1900_4623: hypothetical protein [K02452]
* xcpP (NCGM1900_3195): secretion protein [K02452]
* hxcS (NCGM1900_2082): type II secretion system protein [K02455]
* xcpS (NCGM1900_3197): general secretion pathway protein F [K02455]
* hplS (NCGM1900_3835): putative type II secretion system protein [K02455]
* hxcT (NCGM1900_2088): HxcT pseudopilin [K02456]
* xcpT (NCGM1900_3198): general secretion pathway protein G [K02456]
* hplT (NCGM1900_3836): putative type II secretion system protein [K02456]
* hplU (NCGM1900_3837): type II secretion system protein [K02456]
* hxcU (NCGM1900_2091): type II secretion system protein [K02457]
* xcpU (NCGM1900_3199): general secretion pathway outer membrane protein H [K02457]
* hxcV (NCGM1900_2089): HxcV putative pseudopilin [K02458]
* xcpV (NCGM1900_3200): general secretion pathway protein I [K02458]
* hplV (NCGM1900_3838): type II secretion system protein [K02458]
* hxcW (NCGM1900_2092): putative type II secretion system protein [K02459]
* xcpW (NCGM1900_3201): general secretion pathway protein J [K02459]
* hplW (NCGM1900_3839): putative type II secretion system protein [K02459]
* hxcX (NCGM1900_2087): putative type II secretion system protein [K02460]
* xcpX (NCGM1900_3202): general secretion pathway protein K [K02460]
* hxcY (NCGM1900_2086): type II secretion system protein [K02461]
* xcpY (NCGM1900_3203): general secretion pathway protein L [K02461]
* hxcZ (NCGM1900_2085): type II secretion system protein [K02462]
* xcpZ (NCGM1900_3204): general secretion pathway protein M [K02462]
* hxcR (NCGM1900_2083): putative type II secretion system protein [K02454; EC 7.4.2.8]
* xcpR (NCGM1900_3196): general secretion pathway protein E [K02454; EC 7.4.2.8]
* gspE (NCGM1900_6006): putative secretion pathway ATPase [K02454; EC 7.4.2.8]
* secD (NCGM1900_1156): preprotein translocase subunit [K03072]
* secF (NCGM1900_1157): preprotein translocase subunit [K03074]
* secE (NCGM1900_0683): preprotein translocase subunit [K03073]
* secG (NCGM1900_5480): preprotein translocase subunit [K03075]
* secY (NCGM1900_0716): preprotein translocase subunit [K03076]
* yajC (NCGM1900_1155): preprotein translocase subunit [K03210]
* yidC (NCGM1900_6435): putative inner membrane protein translocase component [K03217]
* secA (NCGM1900_2232): preprotein translocase subunit [K03070; EC 7.4.2.8]
* ftsY (NCGM1900_0378): signal recognition particle receptor [K03110]
* secB (NCGM1900_5886): preprotein translocase subunit [K03071]
* ffh (NCGM1900_1238): signal recognition particle protein [K03106; EC 3.6.5.4]
* tatA (NCGM1900_5824): twin arginine translocase protein A [K03116]
* tatB (NCGM1900_5825): sec-independent translocase [K03117]
* tatC (NCGM1900_5826): sec-independent protein translocase [K03118]
* NCGM1900_0089: hypothetical protein [K11904]
* NCGM1900_4913: hypothetical protein [K11904]
* NCGM1900_5847: hypothetical protein [K11904]
* NCGM1900_6065: hypothetical protein [K11904]
* NCGM1900_0254: hypothetical protein [K11904]
* NCGM1900_4156: hypothetical protein [K11904]
* NCGM1900_2781: hypothetical protein [K11904]
* NCGM1900_5071: hypothetical protein [K11904]
* NCGM1900_2987: hypothetical protein [K11904]
* NCGM1900_3813: hypothetical protein [K11904]
* NCGM1900_0082: hypothetical protein [K11903]
* hcpD (NCGM1900_4912): secreted protein [K11903]
* hcpD (NCGM1900_6066): secreted protein [K11903]
* hcpD (NCGM1900_0255): secreted protein [K11903]
* NCGM1900_4163: hypothetical protein [K11903]
* hcpD (NCGM1900_5070): secreted protein [K11903]
* NCGM1900_0077: putative lipoprotein [K11906]
* NCGM1900_4901: putative lipoprotein [K11906]
* NCGM1900_0074: hypothetical protein [K11891]
* NCGM1900_4170: hypothetical protein [K11891]
* NCGM1900_4898: hypothetical protein [K11891]
* NCGM1900_0075: hypothetical protein [K11892]
* NCGM1900_4169: hypothetical protein [K11892]
* NCGM1900_4899: hypothetical protein [K11892]
* clpB (NCGM1900_0087): putative ClpA/B-type chaperone [K11907]
* NCGM1900_4905: putative ClpA/B-type protease [K11907]
* NCGM1900_4159: putative ClpA/B-type protease [K11907]
* ppkA (NCGM1900_0071): serine/threonine protein kinase [K11912; EC 2.7.11.1]
* NCGM1900_0078: hypothetical protein [K11913]
* NCGM1900_0072: putative phosphoprotein phosphatase [K11915; EC 3.1.3.16]
* stp1 (NCGM1900_4897): serine/threonine phosphoprotein phosphatase [K11915; EC 3.1.3.16]

[Compounds on the reference map, across all species]
ATP
